One subsystem of Model Exported from COBRA Toolbox (emilpaulitz/PCM), a genome-scale metabolic model of an organism or community that the file does not name: 6 reactions and 1 gene.

1. UTP:alpha-D-galactose-1-phosphate uridylyltransferase, EC 2.7.7.10, 2.7.7.64
   Uridine triphosphate + alpha-D-Galactose 1-phosphate + 0.447474 prot_standard => Diphosphate, Pyrophosphate + UDP-alpha-D-galactose + H+, proton  (chloroplast)
   Note: Evidence and GPR from Uniprot or BRENDA

2. UTP:alpha-D-galactose-1-phosphate uridylyltransferase (reversible), EC 2.7.7.10, 2.7.7.64
   Diphosphate, Pyrophosphate + UDP-alpha-D-galactose + H+, proton + 0.447474 prot_standard => Uridine triphosphate + alpha-D-Galactose 1-phosphate  (chloroplast)
   Note: Evidence and GPR from Uniprot or BRENDA

3. ATP:alpha-D-galactose 1-phosphotransferase (reversible), EC 2.7.1.6
   Adenosine 5-diphosphate + alpha-D-Galactose 1-phosphate + 0.447474 prot_standard => Adenosine 5-triphosphate + H+, proton + alpha-D-Galactose  (chloroplast)
   Note: Evidence and GPR from Uniprot or BRENDA

4. ATP:alpha-D-galactose 1-phosphotransferase, EC 2.7.1.6
   Adenosine 5-triphosphate + H+, proton + alpha-D-Galactose + 0.447474 prot_standard => Adenosine 5-diphosphate + alpha-D-Galactose 1-phosphate  (chloroplast)
   Note: Evidence and GPR from Uniprot or BRENDA

5. UDPG epimerase (reversible), EC 5.1.3.2
   UDP-alpha-D-galactose + 0.17798 prot_G00474 => UDP-Glucose  (chloroplast)
   Genes: ATTul_0_2G37910

6. UDPG epimerase, EC 5.1.3.2
   UDP-Glucose + 0.17798 prot_G00474 => UDP-alpha-D-galactose  (chloroplast)
   Genes: ATTul_0_2G37910

Subsystem: MetaCyc:D-galactose detoxification